One subsystem of AGORA 1.03 Bacillus cereus G9842, a genome-scale metabolic model of Bacillus cereus G9842: 37 reactions and 52 genes.

reaction | equation | compartment | EC | gene rule | PMID
5-deoxyadenosine nuclosidase | 5-Deoxyadenosine + Water -> 5-deoxyribose + Adenine | cytosol | - | - | -
acetylornithine transaminase | N(2)-acetyl-L-ornithine + 2-Oxoglutarate <-> 2-acetamido-5-oxopentanoate + L-glutamate(1-) | cytosol | 2.6.1.11 | 6666666.58845.peg.299 or 6666666.58845.peg.4162 | -
glutamate 5-kinase | ATP + L-glutamate(1-) -> ADP + L-Glutamate 5-phosphate | cytosol | 2.7.2.11 | 6666666.58845.peg.2926 | -
Glutamate-5-semialdehyde dehydrogenase, reversible | L-Glutamate 5-phosphate + proton + Nicotinamide adenine dinucleotide phosphate - reduced <-> L-Glutamate 5-semialdehyde + Nicotinamide adenine dinucleotide phosphate + hydrogenphosphate | cytosol | - | 6666666.58845.peg.2925 | -
ornithine transacetylase | N(2)-acetyl-L-ornithine + L-glutamate(1-) <-> N-acetyl-L-glutamate(2-) + Ornithine | cytosol | 2.3.1.35 | 6666666.58845.peg.2138 or 6666666.58845.peg.4164 or 6666666.58845.peg.4734 | -
acetylglutamate kinase | N-acetyl-L-glutamate(2-) + ATP -> N-acetyl-L-gamma-glutamyl phosphate(3-) + ADP | cytosol | 2.7.2.8 | 6666666.58845.peg.4163 | -
ornithine cyclodeaminase | Ornithine -> Ammonium + L-proline | cytosol | 4.3.1.12 | 6666666.58845.peg.811 | -
L-ProlineNADP+ 5-oxidoreductase | Nicotinamide adenine dinucleotide phosphate + L-proline <-> 1-Pyrroline-5-carboxylate + 2 proton + Nicotinamide adenine dinucleotide phosphate - reduced | cytosol | - | 405531.7.peg.181 or 405531.7.peg.2932 or 6666666.58845.peg.3069 or 6666666.58845.peg.4169 | -
L-Proline,2-oxoglutarate:oxygen oxidoreductase (4-hydroxylating) | 2-Oxoglutarate + O2 + L-proline -> trans-4-hydroxy-L-proline + carbon dioxide + Succinate | cytosol | - | 6666666.58845.peg.4269 | -
trans-4-Hydroxy-L-proline 2-epimerase | trans-4-hydroxy-L-proline <-> cis-4-Hydroxy-D-proline | cytosol | - | 6666666.58845.peg.2730 | -
cis-4-Hydroxy-D-proline:oxygen oxidoreductase (deaminating) | cis-4-Hydroxy-D-proline + O2 -> 1-Pyrroline-4-hydroxy-2-carboxylate + Hydrogen peroxide + proton | cytosol | - | 6666666.58845.peg.2731 | -
1-Pyrroline-4-hydroxy-2-carboxylate aminohydrolase (decyclizing) | 1-Pyrroline-4-hydroxy-2-carboxylate + Water + proton <-> 2,5-Dioxopentanoate + Ammonium | cytosol | - | 6666666.58845.peg.2728 | -
Proline dehydrogenase (trans-4-Hydroxy-L-proline) | trans-4-hydroxy-L-proline + Flavin adenine dinucleotide oxidized <-> L-1-Pyrroline-3-hydroxy-5-carboxylate + Flavin adenine dinucleotide reduced + proton | cytosol | - | 6666666.58845.peg.5036 or 6666666.58845.peg.252 | -
L-ProlineNAD+ 5-Oxidoreductase | Nicotinamide adenine dinucleotide + L-proline -> 1-Pyrroline-5-carboxylate + 2 proton + Nicotinamide adenine dinucleotide - reduced | cytosol | 1.5.1.2, 1.5.99.8 | 6666666.58845.peg.3069 or 6666666.58845.peg.4169 or 6666666.58845.peg.182 or 6666666.58845.peg.2927 | -
Proline Dehydrogenase | Flavin adenine dinucleotide oxidized + L-proline -> 1-Pyrroline-5-carboxylate + Flavin adenine dinucleotide reduced + proton | cytosol | 1.5.-.-, 1.5.99.8 | 6666666.58845.peg.5036 or 6666666.58845.peg.252 | -
ornithine transaminase | 2-Oxoglutarate + Ornithine -> L-Glutamate 5-semialdehyde + L-glutamate(1-) | cytosol | 2.6.1.13 | 6666666.58845.peg.1058 | -
Adenosylmethionine Decarboxylase | S-Adenosyl-L-methionine + proton -> S-Adenosylmethioninamine + carbon dioxide | cytosol | 4.1.1.50 | - | -
allophanate hydrolase | Allophanate + Water + 3 proton -> 2 carbon dioxide + 2 Ammonium | cytosol | 3.5.1.54 | 6666666.58845.peg.3026 and 6666666.58845.peg.3025 | -
amidase | 4-Guanidinobutanamide + Water -> 4-Guanidinobutanoate + Ammonium | cytosol | 3.5.1.4 | 6666666.58845.peg.4065 | -
amidase | Water + 2-Phenylacetamide -> Ammonium + phenylacetate | cytosol | 3.5.1.11, 3.5.1.4 | 6666666.58845.peg.4065 | -
amidase | Acetamide + Water -> acetate + Ammonium | cytosol | 3.5.1.4 | 6666666.58845.peg.4065 | -
amidase | Acrylamide + Water -> acrylate + Ammonium | cytosol | 3.5.1.4 | 6666666.58845.peg.4065 | -
Arginine deiminase | L-argininium(1+) + Water -> L-citrulline + Ammonium | cytosol | - | 6666666.58845.peg.348 | -
N-(omega)-Hydroxyarginine,NADPH:oxygen oxidoreductase (nitric-oxide-forming) | Nicotinamide adenine dinucleotide phosphate - reduced + 2 N-(omega)-Hydroxyarginine + 2 O2 <-> 2 L-citrulline + 2 Water + proton + Nicotinamide adenine dinucleotide phosphate + 2 Nitric oxide | cytosol | - | 6666666.58845.peg.5455 | -
arginine decarboxylase | L-argininium(1+) + proton -> agmatinium(2+) + carbon dioxide | cytosol | 4.1.1.19 | 6666666.58845.peg.26 or 6666666.58845.peg.3988 | -
Agmantine deiminase | agmatinium(2+) + Water -> N-Carbamoylputrescine + Ammonium | cytosol | - | 6666666.58845.peg.3419 | -
agmatinase | agmatinium(2+) + Water -> Putrescine + Urea | cytosol | 3.5.3.11 | 6666666.58845.peg.5376 | -
Carbamate kinase | ATP + carbon dioxide + Ammonium -> ADP + Carbamoyl phosphate + 2 proton | cytosol | - | 6666666.58845.peg.351 | -
N-acetylornithine carbamoyltransferase | N(2)-acetyl-L-ornithine + Carbamoyl phosphate -> N-Acetyl-L-citrulline + hydrogenphosphate | cytosol | - | 6666666.58845.peg.349 or 6666666.58845.peg.4161 | -
L-Erythro-4-Hydroxyglutamate:2-Oxoglutarate Aminotransferase | 2-Oxoglutarate + erythro-4-hydroxy-L-glutamate(1-) -> 4-hydroxy-2-oxoglutarate(2-) + L-glutamate(1-) | cytosol | 2.6.1.23 | 6666666.58845.peg.4927 or 6666666.58845.peg.2440 or 6666666.58845.peg.2987 or 6666666.58845.peg.2634 or 6666666.58845.peg.1846 or 6666666.58845.peg.2413 or 6666666.58845.peg.2562 or 6666666.58845.peg.251 or 6666666.58845.peg.1447 or 6666666.58845.peg.3726 | -
methylthioadenosine nucleosidase | 5-Methylthioadenosine + Water -> 5-Methylthio-D-ribose + Adenine | cytosol | 3.2.2.16, 3.2.2.9 | (6666666.58845.peg.3265 or 6666666.58845.peg.4415) and (6666666.58845.peg.3265 or 6666666.58845.peg.4415) | -
5-methylthioribose kinase | 5-Methylthio-D-ribose + ATP -> 5-Methylthio-5-deoxy-D-ribose 1-phosphate + ADP + proton | cytosol | 2.7.1.100 | 6666666.58845.peg.322 or 6666666.58845.peg.4064 | -
5-Methylthioribose-1-Phosphate Isomerase | 5-Methylthio-5-deoxy-D-ribose 1-phosphate <-> 5-Methylthio-5-deoxy-D-ribulose 1-phosphate | cytosol | 5.3.1.23 | 6666666.58845.peg.323 or 6666666.58845.peg.4063 | -
5-Methylthio-5-Deoxy-D-Ribulose 1-Phosphate Dehydratase | 5-Methylthio-5-deoxy-D-ribulose 1-phosphate -> 2,3-diketo-5-methylthio-1-phosphopentane + Water | cytosol | 4.2.1.109 | 6666666.58845.peg.4069 | -
Nitric Oxide Synthase (Intermediate Forming) | L-argininium(1+) + proton + Nicotinamide adenine dinucleotide phosphate - reduced + O2 -> Water + Nicotinamide adenine dinucleotide phosphate + N-(omega)-Hydroxyarginine | cytosol | 1.14.13.39 | 6666666.58845.peg.5455 | -
Spermidine acetyltransferase | Acetyl-CoA + Spermidine -> N(1)-acetylspermidinium(2+) + Coenzyme A + proton | cytosol | 2.3.1.57 | 6666666.58845.peg.5107 | -
Spermidine acetyltransferase (N8) | Acetyl-CoA + Spermidine -> Coenzyme A + proton + N(8)-acetylspermidinium(2+) | cytosol | 2.3.1.57, 2.6.1.29 | 6666666.58845.peg.5107 | -

Subsystem: Arginine and proline metabolism